Biosynthesis of secondary metabolites - Picosynechococcus sp. PCC 73109 (part 1 of 3)
KEGG pathway syv01110
Organism: Picosynechococcus sp. PCC 73109 (Prokaryotes > Bacteria > Cyanobacteriota > Picosynechococcus)
Genes are placed on KEGG's reference pathway by orthology. The organism may not use every step.
Only part of this genome's gene assignments is listed here.
Class: Pathway map

Tocopherol/tocotorienol biosynthesis, homogentisate + phytyl/geranylgeranyl-PP => tocopherol/tocotorienol (module M00112, complete in this genome):
Step 1: Phytyl diphosphate + Homogentisate <=> 2-Methyl-6-phytylquinol. Phytyl diphosphate + Homogentisate <=> 2-Methyl-6-phytylquinol + Diphosphate + CO2 (R07500, EC 2.5.1.115). Catalysed by homogentisate phytyltransferase / homogentisate geranylgeranyltransferase: ubiA (AWQ23_03665).
Step 2: 2-Methyl-6-phytylquinol <=> 2,3-Dimethyl-5-phytylquinol. 2-Methyl-6-phytylquinol + S-Adenosyl-L-methionine <=> 2,3-Dimethyl-5-phytylquinol + S-Adenosyl-L-homocysteine (R07501, EC 2.1.1.295). Catalysed by MPBQ/MSBQ methyltransferase: AWQ23_13640, AWQ23_15555.
Step 3: 2,3-Dimethyl-5-phytylquinol <=> gamma-Tocopherol (R07502, EC 5.5.1.24). Catalysed by tocopherol cyclase: AWQ23_03505.
Step 4: gamma-Tocopherol <=> alpha-Tocopherol. S-Adenosyl-L-methionine + gamma-Tocopherol <=> S-Adenosyl-L-homocysteine + alpha-Tocopherol (R07236, EC 2.1.1.95). Catalysed by tocopherol O-methyltransferase: AWQ23_09130.
Step 5: From the product of step 1: 2-Methyl-6-phytylquinol <=> delta-Tocopherol (R07503, EC 5.5.1.24). Catalysed by tocopherol cyclase: AWQ23_03505.
Step 6: delta-Tocopherol <=> beta-Tocopherol. delta-Tocopherol + S-Adenosyl-L-methionine <=> beta-Tocopherol + S-Adenosyl-L-homocysteine (R07504, EC 2.1.1.95). Catalysed by tocopherol O-methyltransferase: AWQ23_09130.
Step 7: From the substrate of step 1: Geranylgeranyl diphosphate + Homogentisate <=> 6-Geranylgeranyl-2-methylbenzene-1,4-diol. Geranylgeranyl diphosphate + Homogentisate <=> Diphosphate + 6-Geranylgeranyl-2-methylbenzene-1,4-diol + CO2 (R10708, EC 2.5.1.116). Catalysed by homogentisate phytyltransferase / homogentisate geranylgeranyltransferase: ubiA.
Step 8: 6-Geranylgeranyl-2-methylbenzene-1,4-diol <=> 6-Geranylgeranyl-2,3-dimethylbenzene-1,4-diol. S-Adenosyl-L-methionine + 6-Geranylgeranyl-2-methylbenzene-1,4-diol <=> S-Adenosyl-L-homocysteine + 6-Geranylgeranyl-2,3-dimethylbenzene-1,4-diol (R10710, EC 2.1.1.295). Catalysed by MPBQ/MSBQ methyltransferase: AWQ23_13640, AWQ23_15555.
Step 9: 6-Geranylgeranyl-2,3-dimethylbenzene-1,4-diol <=> gamma-Tocotrienol. gamma-Tocotrienol <=> 6-Geranylgeranyl-2,3-dimethylbenzene-1,4-diol (R10624, EC 5.5.1.24). Catalysed by tocopherol cyclase: AWQ23_03505.
Step 10: gamma-Tocotrienol <=> alpha-Tocotrienol. S-Adenosyl-L-methionine + gamma-Tocotrienol <=> S-Adenosyl-L-homocysteine + alpha-Tocotrienol (R10491, EC 2.1.1.95). Catalysed by tocopherol O-methyltransferase: AWQ23_09130.
Step 11: From the product of step 7: 6-Geranylgeranyl-2-methylbenzene-1,4-diol <=> delta-Tocotrienol. delta-Tocotrienol <=> 6-Geranylgeranyl-2-methylbenzene-1,4-diol (R10623, EC 5.5.1.24). Catalysed by tocopherol cyclase: AWQ23_03505.
Step 12: delta-Tocotrienol <=> beta-Tocotrienol. S-Adenosyl-L-methionine + delta-Tocotrienol <=> S-Adenosyl-L-homocysteine + beta-Tocotrienol (R10492, EC 2.1.1.95). Catalysed by tocopherol O-methyltransferase: AWQ23_09130.

Lycopene biosynthesis, geranylgeranyl-PP => lycopene (module M00097, complete in this genome):
Step 1: Geranylgeranyl diphosphate <=> Prephytoene diphosphate. 2 Geranylgeranyl diphosphate <=> Diphosphate + Prephytoene diphosphate (R02065, EC 2.5.1.32). Catalysed by 15-cis-phytoene synthase: AWQ23_09725.
Step 2: Prephytoene diphosphate <=> 15-cis-Phytoene. Prephytoene diphosphate <=> Diphosphate + 15-cis-Phytoene (R04218, EC 2.5.1.32). Catalysed by 15-cis-phytoene synthase: AWQ23_09725.
Step 3: 15-cis-Phytoene <=> 15,9'-dicis-Phytofluene. 15-cis-Phytoene + Plastoquinone <=> 15,9'-dicis-Phytofluene + Plastoquinol (R09653, EC 1.3.5.5). Catalysed by 15-cis-phytoene desaturase: AWQ23_09720.
Step 4: 15,9'-dicis-Phytofluene <=> 9,15,9'-tricis-zeta-Carotene. 15,9'-dicis-Phytofluene + Plastoquinone <=> 9,15,9'-tricis-zeta-Carotene + Plastoquinol (R09654, EC 1.3.5.5). Catalysed by 15-cis-phytoene desaturase: AWQ23_09720.
Step 5: 9,15,9'-tricis-zeta-Carotene <=> 9,9'-dicis-zeta-Carotene (R09655, EC 5.2.1.12). Catalysed by zeta-carotene isomerase: AWQ23_06140.
Step 6: 9,9'-dicis-zeta-Carotene <=> 7,9,9'-tricis-Neurosporene. 9,9'-dicis-zeta-Carotene + Quinone <=> 7,9,9'-tricis-Neurosporene + Hydroquinone (R09656, EC 1.3.5.6). Catalysed by zeta-carotene desaturase: AWQ23_02815.
Step 7: 7,9,9'-tricis-Neurosporene <=> 7,9,7',9'-tetracis-Lycopene. 7,9,9'-tricis-Neurosporene + Quinone <=> 7,9,7',9'-tetracis-Lycopene + Hydroquinone (R09658, EC 1.3.5.6). Catalysed by zeta-carotene desaturase: AWQ23_02815.
Step 8: 7,9,7',9'-tetracis-Lycopene <=> Lycopene (R07512, EC 5.2.1.13). Catalysed by prolycopene isomerase: AWQ23_09520.
Step 9: From the product of step 2: 15-cis-Phytoene <=> all-trans-Phytofluene. Reaction R09692.
Step 10: all-trans-Phytofluene <=> all-trans-zeta-Carotene. all-trans-Phytofluene + Acceptor <=> all-trans-zeta-Carotene + Reduced acceptor (R04787, EC 1.3.5.5). Catalysed by 15-cis-phytoene desaturase: AWQ23_09720.
Step 11: all-trans-zeta-Carotene <=> all-trans-Neurosporene. all-trans-zeta-Carotene + Reduced acceptor + Oxygen <=> all-trans-Neurosporene + 2 H2O + Acceptor (R04798, EC 1.3.5.6). Catalysed by zeta-carotene desaturase: AWQ23_02815.
Step 12: all-trans-Neurosporene <=> Lycopene. all-trans-Neurosporene + Reduced acceptor + Oxygen <=> Lycopene + Acceptor + 2 H2O (R04800, EC 1.3.5.6). Catalysed by zeta-carotene desaturase: AWQ23_02815.

Valine/isoleucine biosynthesis, pyruvate => valine / 2-oxobutanoate => isoleucine (module M00019, complete in this genome):
Step 1: Pyruvate <=> (S)-2-Acetolactate. (S)-2-Acetolactate + CO2 <=> 2 Pyruvate (R00226, EC 2.2.1.6). Catalysed by acetolactate synthase I/II/III large subunit: AWQ23_13805, AWQ23_13945; acetolactate synthase I/III small subunit: AWQ23_13460.
Step 2: (S)-2-Acetolactate <=> 3-Hydroxy-3-methyl-2-oxobutanoic acid (R05071, EC 1.1.1.86). Catalysed by ketol-acid reductoisomerase: AWQ23_06570.
Step 3: 3-Hydroxy-3-methyl-2-oxobutanoic acid <=> (R)-2,3-Dihydroxy-3-methylbutanoate. (R)-2,3-Dihydroxy-3-methylbutanoate + NADP+ <=> 3-Hydroxy-3-methyl-2-oxobutanoic acid + NADPH + H+ (R04440, EC 1.1.1.86). Catalysed by ketol-acid reductoisomerase: AWQ23_06570.
* Alternative to steps 2-3: (S)-2-Acetolactate => (R)-2,3-Dihydroxy-3-methylbutanoate. (R)-2,3-Dihydroxy-3-methylbutanoate + NADP+ <=> (S)-2-Acetolactate + NADPH + H+ (R04439, EC 1.1.1.86). Catalysed by ketol-acid reductoisomerase: AWQ23_06570.
Step 4: (R)-2,3-Dihydroxy-3-methylbutanoate <=> 3-Methyl-2-oxobutanoic acid. (R)-2,3-Dihydroxy-3-methylbutanoate <=> 3-Methyl-2-oxobutanoic acid + H2O (R04441, EC 4.2.1.9). Catalysed by dihydroxy-acid dehydratase: AWQ23_03420.
Step 5: 3-Methyl-2-oxobutanoic acid <=> L-Valine. L-Valine + 2-Oxoglutarate <=> 3-Methyl-2-oxobutanoic acid + L-Glutamate (R01214, EC 2.6.1.42). Catalysed by branched-chain amino acid aminotransferase: AWQ23_09485.
Step 6: New starting compound: 2-Oxobutanoate <=> (S)-2-Aceto-2-hydroxybutanoate. Pyruvate + 2-Oxobutanoate <=> (S)-2-Aceto-2-hydroxybutanoate + CO2 (R08648, EC 2.2.1.6). Catalysed by acetolactate synthase I/II/III large subunit: AWQ23_13805, AWQ23_13945; acetolactate synthase I/III small subunit: AWQ23_13460.
Step 7: (S)-2-Aceto-2-hydroxybutanoate <=> (R)-3-Hydroxy-3-methyl-2-oxopentanoate (R05069, EC 1.1.1.86). Catalysed by ketol-acid reductoisomerase: AWQ23_06570.
Step 8: (R)-3-Hydroxy-3-methyl-2-oxopentanoate <=> (R)-2,3-Dihydroxy-3-methylpentanoate. (R)-2,3-Dihydroxy-3-methylpentanoate + NADP+ <=> (R)-3-Hydroxy-3-methyl-2-oxopentanoate + NADPH + H+ (R05068, EC 1.1.1.86). Catalysed by ketol-acid reductoisomerase: AWQ23_06570.
Step 9: (R)-2,3-Dihydroxy-3-methylpentanoate <=> (S)-3-Methyl-2-oxopentanoic acid. (R)-2,3-Dihydroxy-3-methylpentanoate <=> (S)-3-Methyl-2-oxopentanoic acid + H2O (R05070, EC 4.2.1.9). Catalysed by dihydroxy-acid dehydratase: AWQ23_03420.
Step 10: (S)-3-Methyl-2-oxopentanoic acid <=> L-Isoleucine. L-Isoleucine + 2-Oxoglutarate <=> (S)-3-Methyl-2-oxopentanoic acid + L-Glutamate (R02199, EC 2.6.1.42). Catalysed by branched-chain amino acid aminotransferase: AWQ23_09485.

Heme biosynthesis, plants and bacteria, glutamate => heme (module M00121, complete in this genome):
Step 1: L-Glutamate <=> L-Glutamyl-tRNA(Glu). tRNA(Glu) + L-Glutamate + ATP <=> L-Glutamyl-tRNA(Glu) + Diphosphate + AMP (R05578, EC 6.1.1.17). Catalysed by glutamyl-tRNA synthetase: AWQ23_07150.
Step 2: L-Glutamyl-tRNA(Glu) <=> (S)-4-Amino-5-oxopentanoate. L-Glutamyl-tRNA(Glu) + NADPH + H+ <=> (S)-4-Amino-5-oxopentanoate + tRNA(Glu) + NADP+ (R04109, EC 1.2.1.70). Catalysed by glutamyl-tRNA reductase: AWQ23_06690.
Step 3: (S)-4-Amino-5-oxopentanoate <=> 5-Aminolevulinate. 5-Aminolevulinate <=> (S)-4-Amino-5-oxopentanoate (R02272, EC 5.4.3.8). Catalysed by glutamate-1-semialdehyde 2,1-aminomutase: AWQ23_11020.
Step 4: 5-Aminolevulinate <=> Porphobilinogen. 2 5-Aminolevulinate <=> Porphobilinogen + 2 H2O (R00036, EC 4.2.1.24). Catalysed by porphobilinogen synthase: AWQ23_08970, AWQ23_15225.
Step 5: Porphobilinogen <=> Hydroxymethylbilane. 4 Porphobilinogen + H2O <=> Hydroxymethylbilane + 4 Ammonia (R00084, EC 2.5.1.61). Catalysed by hydroxymethylbilane synthase: AWQ23_08255.
Step 6: Hydroxymethylbilane <=> Uroporphyrinogen III. Hydroxymethylbilane <=> Uroporphyrinogen III + H2O (R03165, EC 4.2.1.75). Catalysed by uroporphyrinogen III methyltransferase / synthase: AWQ23_06115.
Step 7: Uroporphyrinogen III <=> Coproporphyrinogen III. Uroporphyrinogen III <=> Coproporphyrinogen III + 4 CO2 (R03197, EC 4.1.1.37). Catalysed by uroporphyrinogen decarboxylase: AWQ23_04270.
Step 8: Coproporphyrinogen III <=> Protoporphyrinogen IX. Coproporphyrinogen III + Oxygen <=> Protoporphyrinogen IX + 2 CO2 + 2 H2O (R03220, EC 1.3.3.3). Catalysed by coproporphyrinogen III oxidase: AWQ23_09315. Alternatively: Coproporphyrinogen III + 2 S-Adenosyl-L-methionine <=> Protoporphyrinogen IX + 2 CO2 + 2 L-Methionine + 2 5'-Deoxyadenosine (R06895, EC 1.3.98.3). Catalysed by oxygen-independent coproporphyrinogen III oxidase: AWQ23_09980.
Step 9: Protoporphyrinogen IX => Protoporphyrin. Reaction R03222 or R09489 or R12605.
Step 10: Protoporphyrin <=> Heme. Protoporphyrin + Fe2+ <=> Heme + 2 H+ (R00310, EC 4.98.1.1). Catalysed by protoporphyrin/coproporphyrin ferrochelatase: AWQ23_12905.

C5 isoprenoid biosynthesis, non-mevalonate pathway (module M00096, complete in this genome):
Step 1: D-Glyceraldehyde 3-phosphate + Pyruvate <=> 1-Deoxy-D-xylulose 5-phosphate. Pyruvate + D-Glyceraldehyde 3-phosphate <=> 1-Deoxy-D-xylulose 5-phosphate + CO2 (R05636, EC 2.2.1.7). Catalysed by 1-deoxy-D-xylulose-5-phosphate synthase: AWQ23_05980.
Step 2: 1-Deoxy-D-xylulose 5-phosphate <=> 2-C-Methyl-D-erythritol 4-phosphate. 2-C-Methyl-D-erythritol 4-phosphate + NADP+ <=> 1-Deoxy-D-xylulose 5-phosphate + NADPH + H+ (R05688, EC 1.1.1.267). Catalysed by 1-deoxy-D-xylulose-5-phosphate reductoisomerase: AWQ23_04245.
Step 3: 2-C-Methyl-D-erythritol 4-phosphate <=> 4-(Cytidine 5'-diphospho)-2-C-methyl-D-erythritol. 2-C-Methyl-D-erythritol 4-phosphate + CTP <=> 4-(Cytidine 5'-diphospho)-2-C-methyl-D-erythritol + Diphosphate (R05633, EC 2.7.7.60). Catalysed by 2-C-methyl-D-erythritol 4-phosphate cytidylyltransferase: AWQ23_09585.
Step 4: 4-(Cytidine 5'-diphospho)-2-C-methyl-D-erythritol <=> 2-Phospho-4-(cytidine 5'-diphospho)-2-C-methyl-D-erythritol. 4-(Cytidine 5'-diphospho)-2-C-methyl-D-erythritol + ATP <=> 2-Phospho-4-(cytidine 5'-diphospho)-2-C-methyl-D-erythritol + ADP (R05634, EC 2.7.1.148). Catalysed by 4-diphosphocytidyl-2-C-methyl-D-erythritol kinase: AWQ23_12035.
Step 5: 2-Phospho-4-(cytidine 5'-diphospho)-2-C-methyl-D-erythritol <=> 2-C-Methyl-D-erythritol 2,4-cyclodiphosphate. 2-Phospho-4-(cytidine 5'-diphospho)-2-C-methyl-D-erythritol <=> 2-C-Methyl-D-erythritol 2,4-cyclodiphosphate + CMP (R05637, EC 4.6.1.12). Catalysed by 2-C-methyl-D-erythritol 2,4-cyclodiphosphate synthase: AWQ23_05950.
Step 6: 2-C-Methyl-D-erythritol 2,4-cyclodiphosphate <=> 1-Hydroxy-2-methyl-2-butenyl 4-diphosphate. 2-C-Methyl-D-erythritol 2,4-cyclodiphosphate + 2 Reduced ferredoxin <=> 1-Hydroxy-2-methyl-2-butenyl 4-diphosphate + H2O + 2 Oxidized ferredoxin (R08689, EC 1.17.7.1). Catalysed by (E)-4-hydroxy-3-methylbut-2-enyl-diphosphate synthase: AWQ23_03870. Alternatively: 1-Hydroxy-2-methyl-2-butenyl 4-diphosphate + H2O + Oxidized flavodoxin <=> 2-C-Methyl-D-erythritol 2,4-cyclodiphosphate + Reduced flavodoxin (R10859, EC 1.17.7.3). Catalysed by (E)-4-hydroxy-3-methylbut-2-enyl-diphosphate synthase: AWQ23_03870.
Step 7: 1-Hydroxy-2-methyl-2-butenyl 4-diphosphate <=> Isopentenyl diphosphate. 1-Hydroxy-2-methyl-2-butenyl 4-diphosphate + 2 Reduced ferredoxin + 2 H+ <=> Isopentenyl diphosphate + 2 Oxidized ferredoxin + H2O (R05884, EC 1.17.7.4). Catalysed by 4-hydroxy-3-methylbut-2-en-1-yl diphosphate reductase: AWQ23_02745.
Step 8: Isopentenyl diphosphate <=> Dimethylallyl diphosphate (R01123, EC 5.3.3.2). Catalysed by isopentenyl-diphosphate Delta-isomerase: AWQ23_05820.

Lysine biosynthesis, DAP aminotransferase pathway, aspartate => lysine (module M00527, complete in this genome):
Step 1: L-Aspartate <=> 4-Phospho-L-aspartate. ATP + L-Aspartate <=> ADP + 4-Phospho-L-aspartate (R00480, EC 2.7.2.4). Catalysed by aspartate kinase: AWQ23_06510.
Step 2: 4-Phospho-L-aspartate <=> L-Aspartate 4-semialdehyde. L-Aspartate 4-semialdehyde + Orthophosphate + NADP+ <=> 4-Phospho-L-aspartate + NADPH + H+ (R02291, EC 1.2.1.11). Catalysed by aspartate-semialdehyde dehydrogenase: AWQ23_06550.
Step 3: L-Aspartate 4-semialdehyde <=> (2S,4S)-4-Hydroxy-2,3,4,5-tetrahydrodipicolinate. L-Aspartate 4-semialdehyde + Pyruvate <=> (2S,4S)-4-Hydroxy-2,3,4,5-tetrahydrodipicolinate + H2O (R10147, EC 4.3.3.7). Catalysed by 4-hydroxy-tetrahydrodipicolinate synthase: AWQ23_06545.
Step 4: (2S,4S)-4-Hydroxy-2,3,4,5-tetrahydrodipicolinate <=> 2,3,4,5-Tetrahydrodipicolinate. 2,3,4,5-Tetrahydrodipicolinate + NAD+ + H2O <=> (2S,4S)-4-Hydroxy-2,3,4,5-tetrahydrodipicolinate + NADH + H+ (R04198, EC 1.17.1.8). Catalysed by 4-hydroxy-tetrahydrodipicolinate reductase: AWQ23_04565. Alternatively: 2,3,4,5-Tetrahydrodipicolinate + NADP+ + H2O <=> (2S,4S)-4-Hydroxy-2,3,4,5-tetrahydrodipicolinate + NADPH + H+ (R04199, EC 1.17.1.8). Catalysed by 4-hydroxy-tetrahydrodipicolinate reductase: AWQ23_04565.
Step 5: 2,3,4,5-Tetrahydrodipicolinate <=> LL-2,6-Diaminoheptanedioate. LL-2,6-Diaminoheptanedioate + 2-Oxoglutarate <=> 2,3,4,5-Tetrahydrodipicolinate + L-Glutamate + H2O (R07613, EC 2.6.1.83). Catalysed by LL-diaminopimelate aminotransferase: AWQ23_06170, AWQ23_10940.
Step 6: LL-2,6-Diaminoheptanedioate <=> meso-2,6-Diaminoheptanedioate (R02735, EC 5.1.1.7). Catalysed by diaminopimelate epimerase: AWQ23_08410.
Step 7: meso-2,6-Diaminoheptanedioate <=> L-Lysine. meso-2,6-Diaminoheptanedioate <=> L-Lysine + CO2 (R00451, EC 4.1.1.20). Catalysed by diaminopimelate decarboxylase: AWQ23_00630.

Tryptophan biosynthesis, chorismate => tryptophan (module M00023, complete in this genome):
Step 1: Chorismate <=> Anthranilate. Chorismate + Ammonia <=> Anthranilate + Pyruvate + H2O (R00985, EC 4.1.3.27). Catalysed by anthranilate synthase component I: AWQ23_03560; anthranilate synthase component II: AWQ23_09025. Alternatively: Chorismate + L-Glutamine <=> Anthranilate + Pyruvate + L-Glutamate (R00986, EC 4.1.3.27). Catalysed by anthranilate synthase component I: AWQ23_03560; anthranilate synthase component II: AWQ23_09025.
Step 2: Anthranilate <=> N-(5-Phospho-D-ribosyl)anthranilate. N-(5-Phospho-D-ribosyl)anthranilate + Diphosphate <=> Anthranilate + 5-Phospho-alpha-D-ribose 1-diphosphate (R01073, EC 2.4.2.18). Catalysed by anthranilate phosphoribosyltransferase: AWQ23_11005.
Step 3: N-(5-Phospho-D-ribosyl)anthranilate <=> 1-(2-Carboxyphenylamino)-1-deoxy-D-ribulose 5-phosphate (R03509, EC 5.3.1.24). Catalysed by phosphoribosylanthranilate isomerase: AWQ23_14255.
Step 4: 1-(2-Carboxyphenylamino)-1-deoxy-D-ribulose 5-phosphate <=> Indoleglycerol phosphate. 1-(2-Carboxyphenylamino)-1-deoxy-D-ribulose 5-phosphate <=> Indoleglycerol phosphate + CO2 + H2O (R03508, EC 4.1.1.48). Catalysed by indole-3-glycerol phosphate synthase: AWQ23_06920.
Step 5: Indoleglycerol phosphate <=> L-Tryptophan. L-Serine + Indoleglycerol phosphate <=> L-Tryptophan + D-Glyceraldehyde 3-phosphate + H2O (R02722, EC 4.2.1.20). Catalysed by tryptophan synthase alpha chain: AWQ23_02970; tryptophan synthase beta chain: AWQ23_01635.

Threonine biosynthesis, aspartate => homoserine => threonine (module M00018, complete in this genome):
Step 1: L-Aspartate <=> 4-Phospho-L-aspartate. Reaction R00480 (AWQ23_06510), as in step 1 of module M00527.
Step 2: 4-Phospho-L-aspartate <=> L-Aspartate 4-semialdehyde. Reaction R02291 (AWQ23_06550), as in step 2 of module M00527.
Step 3: L-Aspartate 4-semialdehyde <=> L-Homoserine. L-Homoserine + NAD+ <=> L-Aspartate 4-semialdehyde + NADH + H+ (R01773, EC 1.1.1.3). Catalysed by homoserine dehydrogenase: AWQ23_10665. Alternatively: L-Homoserine + NADP+ <=> L-Aspartate 4-semialdehyde + NADPH + H+ (R01775, EC 1.1.1.3). Catalysed by homoserine dehydrogenase: AWQ23_10665.
Step 4: L-Homoserine <=> O-Phospho-L-homoserine. ATP + L-Homoserine <=> ADP + O-Phospho-L-homoserine (R01771, EC 2.7.1.39). Catalysed by homoserine kinase: AWQ23_00595.
Step 5: O-Phospho-L-homoserine <=> L-Threonine. O-Phospho-L-homoserine + H2O <=> L-Threonine + Orthophosphate (R01466, EC 4.2.3.1). Catalysed by threonine synthase: AWQ23_01585, AWQ23_07190.

Ornithine-ammonia cycle (module M00978, complete in this genome):
Step 1: Ammonia <=> L-Glutamine. ATP + L-Glutamate + Ammonia <=> ADP + Orthophosphate + L-Glutamine (R00253, EC 6.3.1.2). Catalysed by glutamine synthetase: AWQ23_01395, AWQ23_08355.
Step 2: L-Glutamine <=> Carbamoyl phosphate. 2 ATP + L-Glutamine + HCO3- + H2O <=> 2 ADP + Orthophosphate + L-Glutamate + Carbamoyl phosphate (R00575, EC 6.3.5.5). Catalysed by carbamoyl-phosphate synthase large subunit: carB (AWQ23_12405); carbamoyl-phosphate synthase small subunit: AWQ23_12490.
Step 3: Carbamoyl phosphate <=> L-Citrulline. Carbamoyl phosphate + L-Ornithine <=> Orthophosphate + L-Citrulline (R01398, EC 2.1.3.3). Catalysed by ornithine carbamoyltransferase: AWQ23_03525.
Step 4: L-Citrulline <=> N-(L-Arginino)succinate. ATP + L-Citrulline + L-Aspartate <=> AMP + Diphosphate + N-(L-Arginino)succinate (R01954, EC 6.3.4.5). Catalysed by argininosuccinate synthase: AWQ23_13995.
Step 5: N-(L-Arginino)succinate <=> L-Arginine. N-(L-Arginino)succinate <=> Fumarate + L-Arginine (R01086, EC 4.3.2.1). Catalysed by argininosuccinate lyase: AWQ23_12400.
Step 6: L-Arginine <=> CO2 + Ammonia. L-Arginine + 2 H2O <=> L-Ornithine + CO2 + 2 Ammonia (R13308, EC 3.5.3.27). Catalysed by arginine dihydrolase / ornithine cyclodeaminase: AWQ23_01510.

Leucine biosynthesis, 2-oxoisovalerate => 2-oxoisocaproate (module M00432, complete in this genome):
Step 1: 3-Methyl-2-oxobutanoic acid + Acetyl-CoA <=> alpha-Isopropylmalate. alpha-Isopropylmalate + CoA <=> Acetyl-CoA + 3-Methyl-2-oxobutanoic acid + H2O (R01213, EC 2.3.3.13). Catalysed by 2-isopropylmalate synthase: AWQ23_03800, AWQ23_06960.
Step 2: alpha-Isopropylmalate <=> (2R,3S)-3-Isopropylmalate. alpha-Isopropylmalate <=> 2-Isopropylmaleate + H2O (R03968, EC 4.2.1.33). Catalysed by 3-isopropylmalate/(R)-2-methylmalate dehydratase large subunit: AWQ23_06945; 3-isopropylmalate/(R)-2-methylmalate dehydratase small subunit: AWQ23_02430. Then: (2R,3S)-3-Isopropylmalate <=> 2-Isopropylmaleate + H2O (R04001, EC 4.2.1.33). Catalysed by 3-isopropylmalate/(R)-2-methylmalate dehydratase large subunit: AWQ23_06945; 3-isopropylmalate/(R)-2-methylmalate dehydratase small subunit: AWQ23_02430.
Step 3: (2R,3S)-3-Isopropylmalate => 4-Methyl-2-oxopentanoate. (2R,3S)-3-Isopropylmalate + NAD+ <=> (2S)-2-Isopropyl-3-oxosuccinate + NADH + H+ (R04426, EC 1.1.1.85). Catalysed by 3-isopropylmalate dehydrogenase: AWQ23_11720. Then: 4-Methyl-2-oxopentanoate + CO2 <=> (2S)-2-Isopropyl-3-oxosuccinate (R01652). Non-enzymatic.

C10-C20 isoprenoid biosynthesis, bacteria (module M00364, complete in this genome):
Step 1: Dimethylallyl diphosphate + Isopentenyl diphosphate <=> Geranyl diphosphate. Dimethylallyl diphosphate + Isopentenyl diphosphate <=> Diphosphate + Geranyl diphosphate (R01658, EC 2.5.1.1). Catalysed by geranylgeranyl diphosphate synthase, type II: AWQ23_05585.
Step 2: Geranyl diphosphate + Isopentenyl diphosphate <=> trans,trans-Farnesyl diphosphate. Geranyl diphosphate + Isopentenyl diphosphate <=> Diphosphate + trans,trans-Farnesyl diphosphate (R02003, EC 2.5.1.10). Catalysed by geranylgeranyl diphosphate synthase, type II: AWQ23_05585.
Step 3: trans,trans-Farnesyl diphosphate + Isopentenyl diphosphate <=> Geranylgeranyl diphosphate. trans,trans-Farnesyl diphosphate + Isopentenyl diphosphate <=> Diphosphate + Geranylgeranyl diphosphate (R02061, EC 2.5.1.29). Catalysed by geranylgeranyl diphosphate synthase, type II: AWQ23_05585.

Cysteine biosynthesis, serine => cysteine (module M00021, complete in this genome):
Step 1: L-Serine <=> O-Acetyl-L-serine. L-Serine + Acetyl-CoA <=> O-Acetyl-L-serine + CoA (R00586, EC 2.3.1.30). Catalysed by serine O-acetyltransferase: AWQ23_08430.
Step 2: O-Acetyl-L-serine + Hydrogen sulfide <=> L-Cysteine. O-Acetyl-L-serine + Hydrogen sulfide <=> L-Cysteine + Acetate (R00897, EC 2.5.1.47). Catalysed by cysteine synthase: AWQ23_01400, AWQ23_05045.

Zeaxanthin biosynthesis, lycopene => beta-carotene => zeaxanthin (module M01045, complete in this genome):
Step 1: Lycopene <=> gamma-Carotene (R05341, EC 5.5.1.19). Catalysed by lycopene cyclase CruA: AWQ23_10770; lycopene cyclase CruP: AWQ23_00225.
Step 2: gamma-Carotene <=> beta-Carotene (R03824, EC 5.5.1.19). Catalysed by lycopene cyclase CruA: AWQ23_10770; lycopene cyclase CruP: AWQ23_00225.
Step 3: beta-Carotene <=> beta-Cryptoxanthin. Reaction R07558.
Step 4: beta-Cryptoxanthin <=> Zeaxanthin. Reaction R07559.

Histidine biosynthesis, PRPP => histidine (module M00026, partly present):
Step 1: 5-Phospho-alpha-D-ribose 1-diphosphate <=> 1-(5-Phospho-D-ribosyl)-ATP. 1-(5-Phospho-D-ribosyl)-ATP + Diphosphate <=> ATP + 5-Phospho-alpha-D-ribose 1-diphosphate (R01071, EC 2.4.2.17). Catalysed by ATP phosphoribosyltransferase: AWQ23_03260; ATP phosphoribosyltransferase regulatory subunit: AWQ23_03265.
Step 2: 1-(5-Phospho-D-ribosyl)-ATP <=> Phosphoribosyl-AMP. 1-(5-Phospho-D-ribosyl)-ATP + H2O <=> Phosphoribosyl-AMP + Diphosphate (R04035, EC 3.6.1.31). Catalysed by phosphoribosyl-AMP cyclohydrolase / phosphoribosyl-ATP pyrophosphohydrolase: AWQ23_02595.
Step 3: Phosphoribosyl-AMP <=> 5-(5-Phospho-D-ribosylaminoformimino)-1-(5-phosphoribosyl)-imidazole-4-carboxamide. Phosphoribosyl-AMP + H2O <=> 5-(5-Phospho-D-ribosylaminoformimino)-1-(5-phosphoribosyl)-imidazole-4-carboxamide (R04037, EC 3.5.4.19). Catalysed by phosphoribosyl-AMP cyclohydrolase / phosphoribosyl-ATP pyrophosphohydrolase: AWQ23_02595.
Step 4: 5-(5-Phospho-D-ribosylaminoformimino)-1-(5-phosphoribosyl)-imidazole-4-carboxamide <=> N-(5'-Phospho-D-1'-ribulosylformimino)-5-amino-1-(5''-phospho-D-ribosyl)-4-imidazolecarboxamide (R04640, EC 5.3.1.16). Catalysed by phosphoribosylformimino-5-aminoimidazole carboxamide ribotide isomerase: AWQ23_09510.
Step 5: N-(5'-Phospho-D-1'-ribulosylformimino)-5-amino-1-(5''-phospho-D-ribosyl)-4-imidazolecarboxamide <=> D-erythro-1-(Imidazol-4-yl)glycerol 3-phosphate. N-(5'-Phospho-D-1'-ribulosylformimino)-5-amino-1-(5''-phospho-D-ribosyl)-4-imidazolecarboxamide + L-Glutamine <=> D-erythro-1-(Imidazol-4-yl)glycerol 3-phosphate + 1-(5'-Phosphoribosyl)-5-amino-4-imidazolecarboxamide + L-Glutamate (R04558, EC 4.3.2.10). Catalysed by imidazole glycerol-phosphate synthase subunit HisF: AWQ23_08380; imidazole glycerol-phosphate synthase subunit HisH: AWQ23_12605.
Step 6: D-erythro-1-(Imidazol-4-yl)glycerol 3-phosphate <=> 3-(Imidazol-4-yl)-2-oxopropyl phosphate. D-erythro-1-(Imidazol-4-yl)glycerol 3-phosphate <=> 3-(Imidazol-4-yl)-2-oxopropyl phosphate + H2O (R03457, EC 4.2.1.19). Catalysed by imidazoleglycerol-phosphate dehydratase: AWQ23_09960.
Step 7: 3-(Imidazol-4-yl)-2-oxopropyl phosphate <=> L-Histidinol phosphate. L-Histidinol phosphate + 2-Oxoglutarate <=> 3-(Imidazol-4-yl)-2-oxopropyl phosphate + L-Glutamate (R03243, EC 2.6.1.9). Catalysed by histidinol-phosphate aminotransferase: AWQ23_02715.
Step 8: L-Histidinol phosphate <=> L-Histidinol. Reaction R03013.
Step 9: L-Histidinol <=> L-Histidinal. L-Histidinol + NAD+ <=> L-Histidinal + NADH + H+ (R03012, EC 1.1.1.23). Catalysed by histidinol dehydrogenase: AWQ23_10260.
Step 10: L-Histidinal <=> L-Histidine. L-Histidinal + H2O + NAD+ <=> L-Histidine + NADH + H+ (R01163, EC 1.1.1.23). Catalysed by histidinol dehydrogenase: AWQ23_10260.

Phylloquinone biosynthesis, chorismate (+ phytyl-PP) => phylloquinol (module M00932, partly present):
Step 1: Chorismate <=> Isochorismate (R01717, EC 5.4.4.2). Catalysed by menaquinone-specific isochorismate synthase: AWQ23_05150.
Step 2: Isochorismate <=> 2-Succinyl-5-enolpyruvyl-6-hydroxy-3-cyclohexene-1-carboxylate. Isochorismate + 2-Oxoglutarate <=> 2-Succinyl-5-enolpyruvyl-6-hydroxy-3-cyclohexene-1-carboxylate + CO2 (R08165, EC 2.2.1.9). Catalysed by 2-succinyl-5-enolpyruvyl-6-hydroxy-3-cyclohexene-1-carboxylate synthase: AWQ23_07865.
Step 3: 2-Succinyl-5-enolpyruvyl-6-hydroxy-3-cyclohexene-1-carboxylate <=> (1R,6R)-6-Hydroxy-2-succinylcyclohexa-2,4-diene-1-carboxylate. Reaction R08166.
Step 4: (1R,6R)-6-Hydroxy-2-succinylcyclohexa-2,4-diene-1-carboxylate <=> 2-Succinylbenzoate. 2-Succinylbenzoate + H2O <=> (1R,6R)-6-Hydroxy-2-succinylcyclohexa-2,4-diene-1-carboxylate (R04031, EC 4.2.1.113). Catalysed by o-succinylbenzoate synthase: AWQ23_13170.
Step 5: 2-Succinylbenzoate <=> 2-Succinylbenzoyl-CoA. ATP + 2-Succinylbenzoate + CoA <=> AMP + Diphosphate + 2-Succinylbenzoyl-CoA (R04030, EC 6.2.1.26). Catalysed by o-succinylbenzoate---CoA ligase: AWQ23_06425.
